Cardiolipin Biosynthesis CL(12:0/16:0/18:2(9Z,11Z)/23:0) (PW266870)

Organism: Mus musculus
Category: Metabolic
Propagated by homology from PW192378

Description:
Cardiolipin (CL) is an important component of the inner mitochondrial membrane where it constitutes about 20% of the total lipid composition. It is essential for the optimal function of numerous enzymes that are involved in mitochondrial energy metabolism (Wikipedia). Cardiolipin biosynthesis occurs mainly in the mitochondria, but there also exists an alternative synthesis route for CDP-diacylglycerol that takes place in the endoplasmic reticulum. This second route may supplement this pathway. All membrane-localized enzymes are coloured dark green in the image. First, dihydroxyacetone phosphate (or glycerone phosphate) from glycolysis is used by the cytosolic enzyme glycerol-3-phosphate dehydrogenase [NAD(+)] to synthesize sn-glycerol 3-phosphate. Second, the mitochondrial outer membrane enzyme glycerol-3-phosphate acyltransferase esterifies an acyl-group to the sn-1 position of sn-glycerol 3-phosphate to form 1-acyl-sn-glycerol 3-phosphate (lysophosphatidic acid or LPA). Third, the enzyme 1-acyl-sn-glycerol-3-phosphate acyltransferase converts LPA into phosphatidic acid (PA or 1,2-diacyl-sn-glycerol 3-phosphate) by esterifying an acyl-group to the sn-2 position of the glycerol backbone. PA is then transferred to the inner mitochondrial membrane to continue cardiolipin synthesis. Fourth, magnesium-dependent phosphatidate cytidylyltransferase catalyzes the conversion of PA into CDP-diacylglycerol. Fifth, CDP-diacylglycerol--glycerol-3-phosphate 3-phosphatidyltransferase synthesizes phosphatidylglycerophosphate (PGP). Sixth, phosphatidylglycerophosphatase and protein-tyrosine phosphatase dephosphorylates PGP to form phosphatidylglycerol (PG). Last, cardiolipin synthase catalyzes the synthesis of cardiolipin by transferring a phosphatidyl group from a second CDP-diacylglycerol to PG. It requires a divalent metal cation cofactor.

Reactions among these elements:
1. Dihydroxyacetone phosphate + NADH => Glycerol 3-phosphate + NAD; catalyst: Glycerol-3-phosphate dehydrogenase [NAD(+)], cytoplasmic (Gpd1)
2. Lauroyl-CoA + Glycerol 3-phosphate => Coenzyme A + LysoPA(12:0/0:0); catalyst: Glycerol-3-phosphate acyltransferase (Gpam), glycerol-3-phosphate acyltransferase

Proteins:
Glycerol-3-phosphate dehydrogenase [NAD(+)], cytoplasmic (Gpd1, P13707); Glycerol-3-phosphate dehydrogenase [NAD(+)], cytoplasmic (Gpd1, Q5DTS5); 1-Acyl-sn-glycerol-3-phosphate acyltransferase epsilon (Agpat5, Q9D1E8); 1-acyl-sn-glycerol-3-phosphate acyltransferase epsilon (Agpat5, Q8CGN6); Phosphatidate cytidylyltransferase 2 (Cds2, Q99L43); Phosphatidate cytidylyltransferase 2 (Cds2, Q6NSU1); CDP-diacylglycerol--glycerol-3-phosphate 3-phosphatidyltransferase, mitochondrial (Pgs1, Q8BHF7); CDP-diacylglycerol--glycerol-3-phosphate 3-phosphatidyltransferase, mitochondrial (Pgs1, Q8R4R7); Phosphatidylglycerophosphatase and protein-tyrosine phosphatase 1 (Ptpmt1, Q66GT5); Phosphatidylglycerophosphatase and protein-tyrosine phosphatase 1 (Ptpmt1, Q9D622); Glycerol-3-phosphate acyltransferase

Genes in the diagram:
Gpam

Metabolites:
CDP-DG(12:0/16:0); Coenzyme A; Cytidine monophosphate; Cytidine triphosphate; Dihydroxyacetone phosphate; Glycerol 3-phosphate; Hydrogen Ion; Lauroyl-CoA; LysoPA(12:0/0:0); NAD; NADH; PA(12:0/16:0); PG(16:0/16:0); PGP(12:0/16:0); Phosphate; Pyrophosphate; Water